Beta-alanine metabolism in Salmonella enterica subsp enterica serovar Newport str Levine 1
Subsystem of AGORA2 Salmonella enterica subsp enterica serovar Newport str Levine 1, a genome-scale metabolic model of Salmonella enterica subsp enterica serovar Newport str Levine 1, version 2.01. It holds 9 reactions and 17 genes.

- trimethylenediaminium + H2O + O2 => beta-Aminopropion aldehyde + Hydrogen peroxide + Ammonium in the cytosol. 1, 3-Diaminopropane:Oxygen Oxidoreductase (Deaminating), encoded by WP_001094307.1.
- beta-Aminopropion aldehyde + H2O + NAD+ => beta-alanine + 2 H+ + NADH in the cytosol. Beta-Aminopropion Aldehyde:NAD+ Oxidoreductase, encoded by SEENLE01_RS03655 or WP_000153505.1 or WP_001097672.1 or WP_000183985.1.
- Anserine + H2O <=> 3-Methylhistidine + beta-alanine in the cytosol. beta-Alanyl-N(pai)-methyl-L-histidine hydrolase, encoded by WP_000444529.1.
- beta-Alanopine + H2O + NAD+ <=> beta-alanine + H+ + NADH + Pyruvate in the cytosol. N-(D-1-carboxyethyl)-beta-alanine:NAD+ oxidoreductase(beta-alanine-forming), encoded by WP_000624385.1 or SEENLE01_RS20165.
- H2O + N-Acetyl-beta-alanine <=> Acetate + beta-alanine in the cytosol. N-Acetyl-beta-alanine amidohydrolase, encoded by SEENLE01_RS16700 or WP_000271186.1.
- 4-Aminobutanal + H2O + NAD+ => 4-Aminobutanoate + 2 H+ + NADH in the cytosol. Aminobutyraldehyde Dehydrogenase (EC 1.2.1.-, 1.2.1.19, 1.2.1.3), encoded by (WP_001097672.1 or WP_000153505.1 or SEENLE01_RS03655 or WP_000183985.1) or SEENLE01_RS11645 or (WP_001289138.1 or WP_000799940.1 or SEENLE01_RS01515).
- 4-Aminobutanal + H2O + NADP+ <=> 4-Aminobutanoate + 2 H+ + NADPH in the cytosol. 4-Aminobutyraldehyde:nad[c]+ oxidoreductase (EC 1.2.1.3), encoded by SEENLE01_RS03655 or WP_000153505.1 or WP_001097672.1 or WP_000183985.1.
- L-aspartate + H+ => beta-alanine + CO2 in the cytosol. Aspartate 1-Decarboxylase (EC 4.1.1.11, 4.1.1.15), encoded by 930778.3.2473.peg.
- beta-Alanyl-CoA <=> H+ + Ammonium + acryloyl-CoA(4-) in the cytosol. beta-Alanyl-CoA cmmonia-lyase, encoded by SEENLE01_RS23080 or WP_001230047.1.